AGORA2 Escherichia coli STEC 7v: Vitamin B12 metabolism
Organism: Escherichia coli STEC 7v
20 reactions and 13 genes.

1. adenosylcobinamide-phosphate synthase, EC 6.3.1.10
   adenosyl-cobyric acid + 1-Aminopropan-2-ol + ATP -> Adenosyl cobinamide + ADP + H+ + phosphate  (cytosol)
   Genes: 754082.3.1772.peg or 754082.3.2342_35.peg

2. Adenosyl cobinamide kinase, EC 2.7.1.156
   Adenosyl cobinamide + ATP -> Adenosyl cobinamide phosphate + ADP + H+  (cytosol)
   Genes: ECSTEC7V_RS12075

3. Adenosyl cobinamide phosphate guanyltransferase, EC 2.7.1.156
   Adenosyl cobinamide phosphate + GTP + H+ -> Adenosine-GDP-cobinamide + Diphosphate  (cytosol)
   Genes: 754082.3.2342_35.peg

4. Adenosylcobalamin 5-phosphate synthase, EC 3.1.3.73
   Adenosine-GDP-cobinamide + N1-(alpha-D-ribosyl)-5,6-dimethylbenzimidazole -> Adenosylcobalamin + GMP + H+  (cytosol)
   Genes: 754082.3.2341_37.peg

5. cob(I)alamin adenosyltransferase, EC 2.5.1.17
   ATP + Cob(I)alamin + H+ <-> Adenosylcobalamin + triphosphate(5-)  (cytosol)

6. Cobinamide adenyltransferase, EC 2.5.1.17
   ATP + Cobinamide + H+ <-> Adenosyl cobinamide + triphosphate(5-)  (cytosol)
   Genes: ECSTEC7V_RS07090 or ECSTEC7V_RS04400

7. Adenosyl cobinamide kinase (GTP), EC 2.7.1.156
   Adenosyl cobinamide + GTP -> Adenosyl cobinamide phosphate + GDP + H+  (cytosol)
   Genes: ECSTEC7V_RS12075

8. adenosylcobinamide-phosphate synthase, EC 6.3.1.10
   adenosyl-cobyric acid + D-1-Aminopropan-2-ol O-phosphate + ATP -> Adenosyl cobinamide phosphate + ADP + H+ + phosphate  (cytosol)
   Genes: 754082.3.1772.peg or 754082.3.2342_35.peg

9. precorrin-4 C11-methyltransferase, EC 2.1.1.133
   S-Adenosyl-L-methionine + cobalt-precorrin 4 -> S-Adenosyl-L-homocysteine + cobalt-precorrin 5 + H+  (cytosol)

10. S adenosyl L methionine precorrin 1 C methyltransferase
   S-Adenosyl-L-methionine + Precorrin 1 <-> S-Adenosyl-L-homocysteine + dihydrosirohydrochlorin  (cytosol)
   Genes: ECSTEC7V_RS20025

11. S adenosyl L methionine uroporphyrinogen III C methyltransferase
   S-Adenosyl-L-methionine + Uroporphyrinogen III <-> S-Adenosyl-L-homocysteine + H+ + Precorrin 1  (cytosol)
   Genes: ECSTEC7V_RS20025

12. sirohydrochlorin dehydrogenase (NAD), EC 1.3.1.76, 2.1.1.107
   dihydrosirohydrochlorin + NAD+ -> H+ + NADH + sirohydrochlorin  (cytosol)
   Genes: 754082.3.3886_1_2.peg or 754082.3.3886_1_2.peg

13. sirohydrochlorin ferrochelatase, EC 2.1.1.107, 1.3.1.76, 4.99.1.4
   Fe2+ + sirohydrochlorin -> 3 H+ + Siroheme  (cytosol)
   Genes: ECSTEC7V_RS20025

14. precorrin-5 C1-methyltransferase, EC 2.1.1.-
   S-Adenosyl-L-methionine + cobalt-precorrin 5 + H2O -> Acetaldehyde + S-Adenosyl-L-homocysteine + cobalt-precorrin 6 + H+  (cytosol)

15. Oxygen Independent coproporphyrinogen-III oxidase, EC 1.3.99.22
   2 S-Adenosyl-L-methionine + Coproporphyrinogen III -> 2 CO2 + 2 5-Deoxyadenosine + 2 L-methionine + Protoporphyrinogen IX  (cytosol)
   Genes: ECSTEC7V_RS22895

16. protoporphyrinogen oxidase (anaerobic), EC 1.3.3.4
   3 Fumarate + Protoporphyrinogen IX -> Protoporphyrin + 3 Succinate  (cytosol)
   Genes: ECSTEC7V_RS22790

17. cob(II)yrinic acid a,c-diamide reductase, EC 1.16.8.1
   2 Cob(II)yrinate a,c diamide + NADH -> 2 Cob(I)yrinate a,c diamide + H+ + NAD+  (cytosol)

18. cob(I)yrinic acid a,c-diamide adenosyltransferase, EC 2.5.1.17
   ATP + Cob(I)yrinate a,c diamide + H+ -> Adenosyl cobyrinate diamide + triphosphate(5-)  (cytosol)
   Genes: 754082.3.1377_29.peg or 754082.3.875_29.peg

19. L threonine kinase, EC 2.7.1.177
   ATP + L-threonine -> ADP + H+ + L-Threonine O-3-phosphate  (cytosol)

20. alpha-ribazole 5-phosphate phosphatase, EC 3.1.3.-
   N1-(5-Phospho-alpha-D-ribosyl)-5,6-dimethylbenzimidazole + H2O -> phosphate + N1-(alpha-D-ribosyl)-5,6-dimethylbenzimidazole  (cytosol)
   Genes: ECSTEC7V_RS03935